1496.2547.PATRIC.KEGGprot.bhi (csbl/cdifficile_diet_interactions): Exchange and demand reactions
Organism: an organism or community that the file does not name
47 reactions.

Boundary reactions, extracellular, both ways: L-Tyrosine; Mn2+; Folate; PAN; Ca2+; L-Tryptophan; L-Lysine; Mg; L-Valine; Nicotinamide; L-Proline; L-Methionine; L-Histidine; Sucrose; Pyridoxol; Nitrate; L-Arginine; Nitrite; Riboflavin; Na+; Phosphate; L-Leucine; BIOT; Cl-; HYXN; Fe2+; Co2+; Trithionate; K+; Cytosine; L-Phenylalanine; L-Isoleucine; L-Glutamate; H2O; H+; Menaquinol 8; D-glucose-6-phosphate; L-Alanine; L-Asparagine; L-Aspartate; L-Cysteine; L-Glutamine; Glycine; L-Serine; L-Threonine; D-Glucose.
Boundary reactions, cytosol, leaves the system: Biomass.